Inorganic Ion Transport and Metabolism in Xenorhabdus doucetiae
Subsystem of KBase model GCF_000968195.1, a genome-scale metabolic model of Xenorhabdus doucetiae. It holds 9 reactions and 17 genes.
The model file names no subsystems; reactions are grouped by the subsystem or pathway that their identifiers have in BiGG, VMH, KEGG or MetaCyc, so a group may be only a fragment of its pathway.

reaction | equation | compartment | EC | gene rule | PMID
Cadmium-translocating P-type ATPase | H2O [cytosol] + ATP [cytosol] + Cd2+ [cytosol] => ADP [cytosol] + Phosphate [cytosol] + H+ [cytosol] + Cd2+ [extracellular space] | several | 3.6.3.3, 3.6.3.46, 3.A.3.-.- | XDD1_RS04270 and XDD1_RS16555 | -
iron (II) transport via ABC system | H2O [cytosol] + ATP [cytosol] + Fe2+ [extracellular space] => ADP [cytosol] + Phosphate [cytosol] + H+ [cytosol] + Fe2+ [cytosol] | several | - | XDD1_RS17870 | -
phosphate-transporting ATPase | H2O [cytosol] + ATP [cytosol] + Phosphate [extracellular space] <=> ADP [cytosol] + 2 Phosphate [cytosol] + H+ [cytosol] | several | 3.6.3.27, 3.A.1.7.-, 7.3.2.1 | XDD1_RS17810 and XDD1_RS17800 and XDD1_RS17805 and XDD1_RS17795 | -
zinc transport via ABC system | H2O [cytosol] + ATP [cytosol] + Zn2+ [extracellular space] => ADP [cytosol] + Phosphate [cytosol] + Zn2+ [cytosol] + H+ [cytosol] | several | 3.A.1.15.-, 7.2.2.s | XDD1_RS09555 and XDD1_RS09560 and XDD1_RS09565 | -
K(+)-importing ATPase | H2O [cytosol] + ATP [cytosol] + K+ [extracellular space] => ADP [cytosol] + Phosphate [cytosol] + H+ [cytosol] + K+ [cytosol] | several | 3.6.3.10, 3.6.3.12, 7.2.2.d | XDD1_RS06205 or XDD1_RS06210 or XDD1_RS06200 | -
sulfate-transporting ATPase | H2O [cytosol] + ATP [cytosol] + Sulfate [extracellular space] => ADP [cytosol] + Phosphate [cytosol] + Sulfate [cytosol] + H+ [cytosol] | several | 3.6.3.25 | XDD1_RS12510 or (XDD1_RS12650 and XDD1_RS12655 and XDD1_RS12660) | -
ATP phosphohydrolase (ferric-ion-transporting) | H2O [cytosol] + ATP [cytosol] + fe3 [extracellular space] => ADP [cytosol] + Phosphate [cytosol] + H+ [cytosol] + fe3 [cytosol] | several | 3.6.3.30, 7.2.2.e | - | -
Mercury (Hg+2) ABC transporter | H2O [cytosol] + ATP [cytosol] + Hg2+ [cytosol] => ADP [cytosol] + Phosphate [cytosol] + H+ [cytosol] + Hg2+ [extracellular space] | several | - | XDD1_RS04270 and XDD1_RS16555 | -
thiosulfate transport via ABC system | H2O [cytosol] + ATP [cytosol] + H2S2O3 [extracellular space] => ADP [cytosol] + Phosphate [cytosol] + H+ [cytosol] + H2S2O3 [cytosol] | several | 3.6.3.25, 7.3.2.d | XDD1_RS12650 | -